Fatty acid oxidation in an organism or community that the file does not name (part 8 of 8)
Subsystem of Recon (CompBtBs/COBRAxy), a genome-scale metabolic model of an organism or community that the file does not name. It holds 954 reactions and 90 genes.

- NAD+ + CoA + Oxygen + H2O + 7-Hexadecenoyl Coenzyme A => H+ + NADH + Acetyl Coenzyme A + Hydrogen Peroxide + 5-Tetradecenoyl Coenzyme A in the peroxisome. Fatty Acid Beta Xoidation (C16:1->C14:1), Peroxisomal, encoded by G_51__46__1 and G_1962__46__1 and G_3295__46__1 and G_30__46__1. PMID 10709653, 11296696, 11330072, 16766224.
- NAD+ + CoA + Oxygen + H2O + 5-Tetradecenoyl Coenzyme A => H+ + NADH + Acetyl Coenzyme A + Hydrogen Peroxide + Cis-Dodec-3-Enoyl Coenzyme A in the peroxisome. Fatty Acid Beta Xoidation (C14:1->C12:1), Peroxisomal, encoded by G_51__46__1 and G_1962__46__1 and G_3295__46__1 and G_30__46__1. PMID 10709653, 11296696, 11330072, 16766224.
- Oxygen + Cis-15-Tetracosenoyl Coenzyme A => Hydrogen Peroxide + Trans,Cis-2,15-Tetracosadienoyl Coenzyme A in the peroxisome. Acyl Coenzyme A Oxidase (EC 1.3.3.6), encoded by G_8310__46__1 or G_51__46__1.
- H2O + Trans,Cis-2,15-Tetracosadienoyl Coenzyme A => 3(S)-Hydroxy-Cis-15-Tetracosaenoyl Coenzyme A in the peroxisome. Enoyl Coenzyme A Hydratase (EC 4.2.1.17), encoded by G_1962__46__1.
- NAD+ + 3(S)-Hydroxy-Cis-15-Tetracosaenoyl Coenzyme A => H+ + NADH + 3-Oxo-Cis-15-Tetracosaenoyl Coenzyme A in the peroxisome. 3-Hydroxyacyl Coenzyme A Dehydrogenase (EC 1.1.1.35, 1.1.1.211), encoded by G_1962__46__1 or G_3295__46__1.
- CoA + 3-Oxo-Cis-15-Tetracosaenoyl Coenzyme A => Acetyl Coenzyme A + Docosenoyl Coenzyme A in the peroxisome. Acetyl Coenzyme A C-Acyltransferase (EC 2.3.1.16), encoded by G_30__46__1 or G_4645__46__1.
- Oxygen + Docosenoyl Coenzyme A => Hydrogen Peroxide + Trans,Cis-2,13-Docosadienoyl Coenzyme A in the peroxisome. Acyl Coenzyme A Oxidase (EC 1.3.3.6), encoded by G_8310__46__1 or G_51__46__1.
- H2O + Trans,Cis-2,13-Docosadienoyl Coenzyme A => 3(S)-Hydroxy-13Cis-Docosenoyl Coenzyme A in the peroxisome. Enoyl Coenzyme A Hydratase (EC 4.2.1.17), encoded by G_1962__46__1.
- NAD+ + 3(S)-Hydroxy-13Cis-Docosenoyl Coenzyme A => H+ + NADH + 3-Oxo-13Cis-Docosenoyl Coenzyme A in the peroxisome. 3-Hydroxyacyl Coenzyme A Dehydrogenase (EC 1.1.1.35, 1.1.1.211), encoded by G_1962__46__1 or G_3295__46__1.
- CoA + 3-Oxo-13Cis-Docosenoyl Coenzyme A => Acetyl Coenzyme A + 11Z-Eicosenoyl Coenzyme A in the peroxisome. Acetyl Coenzyme A C-Acyltransferase (EC 2.3.1.16), encoded by G_30__46__1 or G_4645__46__1.
- Oxygen + 11Z-Eicosenoyl Coenzyme A => Hydrogen Peroxide + Trans,Cis-2,11-Eicosadienoyl Coenzyme A in the peroxisome. Acyl Coenzyme A Oxidase (EC 1.3.3.6), encoded by G_8310__46__1 or G_51__46__1.
- H2O + Trans,Cis-2,11-Eicosadienoyl Coenzyme A => 3(S)-Hydroxy-11-Cis-Eicosenoyl Coenzyme A in the peroxisome. Enoyl Coenzyme A Hydratase (EC 4.2.1.17), encoded by G_1962__46__1.
- NAD+ + 3(S)-Hydroxy-11-Cis-Eicosenoyl Coenzyme A => H+ + NADH + 3-Oxo-11-Cis-Eicosenoyl Coenzyme A in the peroxisome. 3-Hydroxyacyl Coenzyme A Dehydrogenase (EC 1.1.1.35, 1.1.1.211), encoded by G_1962__46__1 or G_3295__46__1.
- CoA + 3-Oxo-11-Cis-Eicosenoyl Coenzyme A => Acetyl Coenzyme A + Octadecenoyl Coenzyme A (N-C18:1 Coenzyme A) in the peroxisome. Acetyl Coenzyme A C-Acyltransferase (EC 2.3.1.16), encoded by G_30__46__1 or G_4645__46__1.
- 7 H2O + 7 NAD+ + 7 CoA + 6 FAD + 10Z-Heptadecenoyl Coenzyme A => 7 H+ + 7 NADH + 7 Acetyl Coenzyme A + Propanoyl Coenzyme A + 6 FADH2 in the mitochondrion. HMR 3396 (EC 1.1.1.35, 1.1.1.211), no gene assigned.
- 7 H2O + 7 NAD+ + 7 CoA + 6 FAD + 9Z-Heptadecenoyl Coenzyme A => 7 H+ + 7 NADH + 7 Acetyl Coenzyme A + Propanoyl Coenzyme A + 6 FADH2 in the mitochondrion. HMR 3397 (EC 2.3.1.16), no gene assigned.
- 6 H2O + 6 NAD+ + 6 CoA + 5 FAD + 9E-Tetradecenoyl Coenzyme A => 6 H+ + 6 NADH + 7 Acetyl Coenzyme A + 5 FADH2 in the mitochondrion. Enoyl Coenzyme A Hydratase (EC 4.2.1.17, 1.1.1.35, 1.1.1.211, 1.3.8.7, 1.3.8.8, 1.3.8.9, 2.3.1.16), encoded by G_30__46__1 or G_3028__46__1 or G_37__46__1 or G_3030__46__1 or G_33__46__1 or G_34__46__1 or G_1892__46__1 or G_3032__46__1 or G_3033__46__1 or G_10449__46__1 or G_28976__46__1.
- 8 H2O + 8 NAD+ + 8 CoA + 7 FAD + 13Z-Octadecenoyl Coenzyme A => 8 H+ + 8 NADH + 9 Acetyl Coenzyme A + 7 FADH2 in the mitochondrion. Enoyl Coenzyme A Hydratase (EC 4.2.1.17, 1.1.1.35, 1.1.1.211, 1.3.8.7, 1.3.8.8, 1.3.8.9, 2.3.1.16), encoded by G_30__46__1 or G_3028__46__1 or G_37__46__1 or G_3030__46__1 or G_33__46__1 or G_34__46__1 or G_1892__46__1 or G_3032__46__1 or G_3033__46__1 or G_10449__46__1 or G_28976__46__1.
- 8 H2O + 8 NAD+ + 8 CoA + 7 FAD + 9E-Octadecenoic Acid => 8 H+ + 8 NADH + 9 Acetyl Coenzyme A + 7 FADH2 in the mitochondrion. Enoyl Coenzyme A Hydratase (EC 4.2.1.17, 1.1.1.35, 1.1.1.211, 1.3.8.7, 1.3.8.8, 1.3.8.9, 2.3.1.16), encoded by G_30__46__1 or G_3028__46__1 or G_37__46__1 or G_3030__46__1 or G_33__46__1 or G_34__46__1 or G_1892__46__1 or G_3032__46__1 or G_3033__46__1 or G_10449__46__1 or G_28976__46__1.
- 8 H2O + 8 NAD+ + 8 CoA + 7 FAD + 7Z-Octadecenoyl Coenzyme A => 8 H+ + 8 NADH + 9 Acetyl Coenzyme A + 7 FADH2 in the mitochondrion. Enoyl Coenzyme A Hydratase (EC 4.2.1.17, 1.1.1.35, 1.1.1.211, 1.3.8.7, 1.3.8.8, 1.3.8.9, 2.3.1.16), encoded by G_30__46__1 or G_3028__46__1 or G_37__46__1 or G_3030__46__1 or G_33__46__1 or G_34__46__1 or G_1892__46__1 or G_3032__46__1 or G_3033__46__1 or G_10449__46__1 or G_28976__46__1.
- 9 H2O + 9 NAD+ + 9 CoA + 8 FAD + 9Z-Eicosenoyl Coenzyme A => 9 H+ + 9 NADH + 10 Acetyl Coenzyme A + 8 FADH2 in the mitochondrion. Enoyl Coenzyme A Hydratase (EC 4.2.1.17, 1.1.1.35, 1.1.1.211, 1.3.8.7, 1.3.8.8, 1.3.8.9, 2.3.1.16), encoded by G_30__46__1 or G_3028__46__1 or G_37__46__1 or G_3030__46__1 or G_33__46__1 or G_34__46__1 or G_1892__46__1 or G_3032__46__1 or G_3033__46__1 or G_10449__46__1 or G_28976__46__1.
- 9 H2O + 9 NAD+ + 9 CoA + 7 FAD + 8Z,11Z-Eicosadienoyl Coenzyme A => 9 H+ + 9 NADH + 10 Acetyl Coenzyme A + 7 FADH2 in the mitochondrion. Enoyl Coenzyme A Hydratase (EC 4.2.1.17, 1.1.1.35, 1.1.1.211, 1.3.8.7, 1.3.8.8, 1.3.8.9, 2.3.1.16), encoded by G_30__46__1 or G_3028__46__1 or G_37__46__1 or G_3030__46__1 or G_33__46__1 or G_34__46__1 or G_1892__46__1 or G_3032__46__1 or G_3033__46__1 or G_10449__46__1 or G_28976__46__1.
- 9 H2O + 9 NAD+ + 9 CoA + 6 FAD + 5Z,8Z,11Z-Eicosatrienoyl Coenzyme A => 9 H+ + 9 NADH + 10 Acetyl Coenzyme A + 6 FADH2 in the mitochondrion. Enoyl Coenzyme A Hydratase (EC 4.2.1.17, 1.1.1.35, 1.1.1.211, 1.3.8.7, 1.3.8.8, 1.3.8.9, 2.3.1.16), encoded by G_30__46__1 or G_3028__46__1 or G_37__46__1 or G_3030__46__1 or G_33__46__1 or G_34__46__1 or G_1892__46__1 or G_3032__46__1 or G_3033__46__1 or G_10449__46__1 or G_28976__46__1.
- 10 H2O + 10 NAD+ + 10 CoA + 9 FAD + 11Z-Docosenoyl Coenzyme A => 10 H+ + 10 NADH + 11 Acetyl Coenzyme A + 9 FADH2 in the mitochondrion. Enoyl Coenzyme A Hydratase (EC 4.2.1.17, 1.1.1.35, 1.1.1.211, 1.3.8.7, 1.3.8.8, 1.3.8.9, 2.3.1.16), encoded by G_30__46__1 or G_3028__46__1 or G_37__46__1 or G_3030__46__1 or G_33__46__1 or G_34__46__1 or G_1892__46__1 or G_3032__46__1 or G_3033__46__1 or G_10449__46__1 or G_28976__46__1.
- 9 H2O + 9 NAD+ + 9 CoA + 7 FAD + (11Z,14Z)-Icosadienoyl Coenzyme A => 9 H+ + 9 NADH + 10 Acetyl Coenzyme A + 7 FADH2 in the mitochondrion. Enoyl Coenzyme A Hydratase (EC 4.2.1.17, 1.1.1.35, 1.1.1.211, 1.3.8.7, 1.3.8.8, 1.3.8.9, 2.3.1.16), encoded by G_30__46__1 or G_3028__46__1 or G_37__46__1 or G_3030__46__1 or G_33__46__1 or G_34__46__1 or G_1892__46__1 or G_3032__46__1 or G_3033__46__1 or G_10449__46__1 or G_28976__46__1.
- 10 H2O + 10 NAD+ + 10 CoA + 8 FAD + 13Z,16Z-Docosadienoyl Coenzyme A => 10 H+ + 10 NADH + 11 Acetyl Coenzyme A + 8 FADH2 in the mitochondrion. Enoyl Coenzyme A Hydratase (EC 4.2.1.17, 1.1.1.35, 1.1.1.211, 1.3.8.7, 1.3.8.8, 1.3.8.9, 2.3.1.16), encoded by G_30__46__1 or G_3028__46__1 or G_37__46__1 or G_3030__46__1 or G_33__46__1 or G_34__46__1 or G_1892__46__1 or G_3032__46__1 or G_3033__46__1 or G_10449__46__1 or G_28976__46__1.
- 10 H2O + 10 NAD+ + 10 CoA + 7 FAD + 10Z,13Z,16Z-Docosatrienoyl Coenzyme A => 10 H+ + 10 NADH + 11 Acetyl Coenzyme A + 7 FADH2 in the mitochondrion. Enoyl Coenzyme A Hydratase (EC 4.2.1.17, 1.1.1.35, 1.1.1.211, 1.3.8.7, 1.3.8.8, 1.3.8.9, 2.3.1.16), encoded by G_30__46__1 or G_3028__46__1 or G_37__46__1 or G_3030__46__1 or G_33__46__1 or G_34__46__1 or G_1892__46__1 or G_3032__46__1 or G_3033__46__1 or G_10449__46__1 or G_28976__46__1.
- 9 H2O + 9 NAD+ + 9 CoA + 6 FAD + 11Z,14Z,17Z-Eicosatrienoyl Coenzyme A => 9 H+ + 9 NADH + 10 Acetyl Coenzyme A + 6 FADH2 in the mitochondrion. Enoyl Coenzyme A Hydratase (EC 4.2.1.17, 1.1.1.35, 1.1.1.211, 1.3.8.7, 1.3.8.8, 1.3.8.9, 2.3.1.16), encoded by G_30__46__1 or G_3028__46__1 or G_37__46__1 or G_3030__46__1 or G_33__46__1 or G_34__46__1 or G_1892__46__1 or G_3032__46__1 or G_3033__46__1 or G_10449__46__1 or G_28976__46__1.
- 10 H2O + 10 NAD+ + 10 CoA + 7 FAD + 13Z,16Z,19Z-Docosatrienoyl Coenzyme A => 10 H+ + 10 NADH + 11 Acetyl Coenzyme A + 7 FADH2 in the mitochondrion. Enoyl Coenzyme A Hydratase (EC 4.2.1.17, 1.1.1.35, 1.1.1.211, 1.3.8.7, 1.3.8.8, 1.3.8.9, 2.3.1.16), encoded by G_30__46__1 or G_3028__46__1 or G_37__46__1 or G_3030__46__1 or G_33__46__1 or G_34__46__1 or G_1892__46__1 or G_3032__46__1 or G_3033__46__1 or G_10449__46__1 or G_28976__46__1.
- 10 H2O + 10 NAD+ + 10 CoA + 6 FAD + 10Z,13Z,16Z,19Z-Docosatetraenoyl Coenzyme A => 10 H+ + 10 NADH + 11 Acetyl Coenzyme A + 6 FADH2 in the mitochondrion. Enoyl Coenzyme A Hydratase (EC 4.2.1.17, 1.1.1.35, 1.1.1.211, 1.3.8.7, 1.3.8.8, 1.3.8.9, 2.3.1.16), encoded by G_30__46__1 or G_3028__46__1 or G_37__46__1 or G_3030__46__1 or G_33__46__1 or G_34__46__1 or G_1892__46__1 or G_3032__46__1 or G_3033__46__1 or G_10449__46__1 or G_28976__46__1.
- FADH2 + Electron Transfer Flavoprotein Oxidized => FAD + Electron Transfer Flavoprotein Reduced in the mitochondrion. Electron Transfer Flavoprotein, encoded by (G_2109__46__2 and G_2108__46__1) or (G_2109__46__2 and G_2108__46__1). PMID 3170610, 7601336. TV (5/4/05) Voet p.571
- Ubiquinone-10 + Electron Transfer Flavoprotein Reduced => Ubiquinol-10 + Electron Transfer Flavoprotein Oxidized in the mitochondrion. Electron Transfer Flavoprotein-Ubiquinone Oxidoreductase (EC 1.5.5.1), encoded by G_2110__46__1. PMID 10444348, 12049629. TV Ruzicka F, JBC, 1977
- ATP + CoA + Pentadecanoic Acid => AMP + Diphosphate + Pentadecanoyl Coenzyme A in the cytosol. Fatty-Acid- Coenzyme A Ligase (EC 6.2.1.3), encoded by G_2182__46__1 or G_2180__46__1 or G_2181__46__1 or G_2181__46__1. PMID 15292367.
- H2O + Pentadecanoyl Coenzyme A => H+ + CoA + Pentadecanoic Acid in the cytosol. Palmitoyl Coenzyme A Hydrolase (EC 3.1.2.2), encoded by G_11332__46__1 or G_10965__46__1 or G_570__46__1 or G_122970__46__1 or G_641371__46__1 or G_641372__46__1 or G_344967__46__1.
- ATP + CoA + Hexadecanoate (N-C16:0) => AMP + Diphosphate + Palmitoyl Coenzyme A (N-C16:0 Coenzyme A) in the cytosol. C160 Fatty Acid Activation (EC 6.2.1.3), encoded by G_2181__46__1 or G_51703__46__1 or G_2180__46__1 or G_2181__46__1 or G_2182__46__1 or G_81616__46__1. PMID 1531127. TV catalyzed by acyl-CoA synthetases
- H2O + Palmitoyl Coenzyme A (N-C16:0 Coenzyme A) => H+ + CoA + Hexadecanoate (N-C16:0) in the cytosol. Hydrolysis of Hexadecenoyl Coenzyme A (N-C16:1CoA) to Hexadecanoate (EC 3.1.2.2), no gene assigned. hydrolysis of acylCoA to release the free fatty acids. One proton added to product side for mass and element balancing.
- ATP + CoA + Margaric Acid => AMP + Diphosphate + Heptadecanoyl Coenzyme A in the cytosol. Fatty-Acid- Coenzyme A Ligase (EC 6.2.1.3), encoded by G_2182__46__1 or G_2180__46__1 or G_2181__46__1 or G_2181__46__1. PMID 15292367.
- H2O + Heptadecanoyl Coenzyme A => H+ + CoA + Margaric Acid in the cytosol. Palmitoyl Coenzyme A Hydrolase (EC 3.1.2.2), encoded by G_11332__46__1 or G_10965__46__1 or G_570__46__1 or G_122970__46__1 or G_641371__46__1 or G_641372__46__1 or G_344967__46__1.
- ATP + CoA + Linoleate => AMP + Diphosphate + Linoleic Coenzyme A in the cytosol. Fatty-Acid- Coenzyme A Ligase (EC 6.2.1.3), encoded by G_2180__46__1 or G_2182__46__1 or G_81616__46__1 or G_2181__46__1. PMID 15292367.
- H+ + Linoleic Coenzyme A + Malonyl Coenzyme A => CO2 + CoA + 3-Oxoeicosa-Cis,Cis-11,14-Dienoyl Coenzyme A in the cytosol. RE3161, encoded by G_6785__46__1 or G_79071__46__1 or G_60481__46__1 or G_54898__46__1. PMID 10970790.
- H+ + NADPH + 3-Oxoeicosa-Cis,Cis-11,14-Dienoyl Coenzyme A <=> NADP+ + (3S)-Hydroxy-Eicosa-Cis,Cis-11,14-Dienoyl Coenzyme A in the cytosol. RE3162, no gene assigned. PMID 10970790.
- (3S)-Hydroxy-Eicosa-Cis,Cis-11,14-Dienoyl Coenzyme A <=> H2O + Trans,Cis,Cis-2,11,14-Eicosatrienoyl Coenzyme A in the cytosol. RE3163, no gene assigned. PMID 10970790.
- H+ + NADPH + Trans,Cis,Cis-2,11,14-Eicosatrienoyl Coenzyme A <=> NADP+ + (11Z,14Z)-Icosadienoyl Coenzyme A in the cytosol. RE3164, no gene assigned. PMID 10970790.
- H2O + (11Z,14Z)-Icosadienoyl Coenzyme A => H+ + CoA + Cis,Cis-11,14-Eicosadienoic Acid in the cytosol. Acylcoa Hydrolase, Cis, Cis-11, 14-Eicosadienoyl Coenzyme A (EC 3.1.2.2), no gene assigned. hydrolysis of acylCoA to release the free fatty acids. One proton added to product side for mass and element balancing.
- H2O + (11Z,14Z)-Icosadienoyl Coenzyme A => H+ + CoA + 11Z,14Z-Eicosadienoic Acid in the cytosol. Palmitoyl Coenzyme A Hydrolase (EC 3.1.2.2), encoded by G_11332__46__1 or G_10965__46__1 or G_570__46__1 or G_122970__46__1 or G_641371__46__1 or G_641372__46__1 or G_344967__46__1.
- H2O + Trans,Cis,Cis-2,11,14-Eicosatrienoyl Coenzyme A => H+ + CoA + Trans,Cis,Cis-2,11,14-Eicosatrienoic Acid in the cytosol. Hydrolysis of Trans, Cis, Cis-2, 11, 14-Eicosatrienoyl Coenzyme A to Trans, Cis, Cis-2, 11, 14-Eicosatrienoic Acid (EC 3.1.2.2), encoded by G_641371__46__1 or G_11332__46__1 or G_26027__46__1 or G_55856__46__1. PMID 11755680.
- H2O + Linoleic Coenzyme A => H+ + CoA + Linoleate in the cytosol. Palmitoyl Coenzyme A Hydrolase (EC 3.1.2.2), encoded by G_11332__46__1 or G_10965__46__1 or G_570__46__1 or G_122970__46__1 or G_641371__46__1 or G_641372__46__1 or G_344967__46__1.
- Oxygen + H+ + NADPH + Linoleate => H2O + NADP+ + 9,10-Epoxyoctadecenoic acid (9(10)-EpOME) in the cytosol. Formation of 9 (10)-Epome (EC 1.14.14.1), encoded by G_1565__46__1. PMID 21962087. smiley solution for gap filling
- ATP + CoA + Linoelaidic Acid (All Trans C18:2) => AMP + Diphosphate + (6Z,9Z)-Octadecadienoyl Coenzyme A in the cytosol. Fatty-Acid- Coenzyme A Ligase (EC 6.2.1.3), encoded by G_2180__46__1. PMID 15292367.
- H2O + (6Z,9Z)-Octadecadienoyl Coenzyme A => H+ + CoA + Linoelaidic Acid (All Trans C18:2) in the cytosol. Palmitoyl Coenzyme A Hydrolase (EC 3.1.2.2), encoded by G_11332__46__1 or G_10965__46__1 or G_570__46__1 or G_122970__46__1 or G_641371__46__1 or G_641372__46__1 or G_344967__46__1.
- ATP + CoA + Gamma-Linolenate => AMP + Diphosphate + Gamma-Linolenoyl Coenzyme A in the cytosol. Fatty-Acid- Coenzyme A Ligase (EC 6.2.1.3), encoded by G_2180__46__1 or G_2182__46__1 or G_2181__46__1 or G_81616__46__1 or G_23305__46__1 or G_51703__46__1. PMID 15292367.
- H+ + Gamma-Linolenoyl Coenzyme A + Malonyl Coenzyme A => CO2 + CoA + 3-Oxo-Dihomo-Gama-Linolenoyl Coenzyme A in the cytosol. RE3103 (EC 1.13.11.31), encoded by G_6785__46__1 or G_79071__46__1 or G_60481__46__1 or G_54898__46__1. PMID 10970790.
- H2O + Gamma-Linolenoyl Coenzyme A => H+ + CoA + Gamma-Linolenate in the cytosol. Palmitoyl Coenzyme A Hydrolase (EC 3.1.2.2), encoded by G_11332__46__1 or G_10965__46__1 or G_570__46__1 or G_122970__46__1 or G_641371__46__1 or G_641372__46__1 or G_344967__46__1.
- ATP + CoA + Stearidonic Acid C18:4, N-3 => AMP + Diphosphate + Stearidonoyl Coenzyme A in the cytosol. Fatty-Acid- Coenzyme A Ligase (EC 6.2.1.3), encoded by G_2180__46__1. PMID 15292367.
- H+ + Stearidonoyl Coenzyme A + Malonyl Coenzyme A => CO2 + CoA + 3-Keto-Eicosa-8,11,14,17-All-Cis-Tetraenoyl Coenzyme A in the cytosol. RE3110 (EC 3.3.2.9), encoded by G_6785__46__1 or G_79071__46__1 or G_60481__46__1 or G_54898__46__1. PMID 10970790.
- H+ + NADPH + 3-Keto-Eicosa-8,11,14,17-All-Cis-Tetraenoyl Coenzyme A <=> NADP+ + 3(S)-Hydroxy-All-Cis-8,11,14,17-Eicosatetraenoyl Coenzyme A in the cytosol. RE3112 (EC 1.13.11.34), no gene assigned. PMID 10970790.
- 3(S)-Hydroxy-All-Cis-8,11,14,17-Eicosatetraenoyl Coenzyme A <=> H2O + Eicosa-2E,8Z,11Z,14Z,17Z-Pentaenoyl Coenzyme A in the cytosol. RE3113 (EC 1.2.1.36), no gene assigned. PMID 10970790.
- H+ + NADPH + Eicosa-2E,8Z,11Z,14Z,17Z-Pentaenoyl Coenzyme A <=> NADP+ + (8Z,11Z,14Z,17Z)-Eicosatetraenoyl Coenzyme A in the cytosol. RE3106 (EC 3.3.2.9), no gene assigned. PMID 10970790.
- H+ + (8Z,11Z,14Z,17Z)-Eicosatetraenoyl Coenzyme A + Malonyl Coenzyme A => CO2 + CoA + 3-Oxo-Docosa-10,13,16,19-All-Cis-Tetraenoyl Coenzyme A in the cytosol. RE3170, encoded by G_6785__46__1 or G_79071__46__1 or G_60481__46__1 or G_54898__46__1. PMID 10970790.
- H+ + NADPH + 3-Oxo-Docosa-10,13,16,19-All-Cis-Tetraenoyl Coenzyme A <=> NADP+ + 3(S)-Hydroxy-Docosa-10,13,16,19-All-Cis-Tetraenoyl Coenzyme A in the cytosol. RE3171 (EC 1.3.3.6), no gene assigned. PMID 10970790.
- 3(S)-Hydroxy-Docosa-10,13,16,19-All-Cis-Tetraenoyl Coenzyme A <=> H2O + Trans,Cis,Cis,Cis,Cis-2,10,13,16,19-Docosapentaenoyl Coenzyme A in the cytosol. RE3172 (EC 6.2.1.3), no gene assigned. PMID 10970790.
- H+ + NADPH + Trans,Cis,Cis,Cis,Cis-2,10,13,16,19-Docosapentaenoyl Coenzyme A <=> NADP+ + 10Z,13Z,16Z,19Z-Docosatetraenoyl Coenzyme A in the cytosol. RE3169 (EC 4.2.1.17), no gene assigned. PMID 10970790.
- H+ + Malonyl Coenzyme A + 10Z,13Z,16Z,19Z-Docosatetraenoyl Coenzyme A => CO2 + CoA + 3-Oxo-Tetracosa-12,15,18,21-All-Cis-Tetraenoyl Coenzyme A in the cytosol. RE3174, encoded by G_6785__46__1 or G_79071__46__1 or G_60481__46__1 or G_54898__46__1. PMID 10970790.
- H2O + 10Z,13Z,16Z,19Z-Docosatetraenoyl Coenzyme A => H+ + CoA + 10Z,13Z,16Z,19Z-Docosatetraenoic Acid in the cytosol. Palmitoyl Coenzyme A Hydrolase (EC 3.1.2.2), encoded by G_11332__46__1 or G_10965__46__1 or G_570__46__1 or G_122970__46__1 or G_641371__46__1 or G_641372__46__1 or G_344967__46__1.
- H2O + (8Z,11Z,14Z,17Z)-Eicosatetraenoyl Coenzyme A => H+ + CoA + Omega-3-Arachidonic Acid in the cytosol. Palmitoyl Coenzyme A Hydrolase (EC 3.1.2.2), encoded by G_11332__46__1 or G_10965__46__1 or G_570__46__1 or G_122970__46__1 or G_641371__46__1 or G_641372__46__1 or G_344967__46__1.
- ATP + CoA + Omega-3-Arachidonic Acid => AMP + Diphosphate + (8Z,11Z,14Z,17Z)-Eicosatetraenoyl Coenzyme A in the cytosol. Fatty-Acid- Coenzyme A Ligase (EC 6.2.1.3), encoded by G_2180__46__1. PMID 15292367. rev version so additional rxn doesn't need to be added to "unload" AA alternate to arachidonic acid (n-3 rather than n-6) NJ
- H2O + Stearidonoyl Coenzyme A => H+ + CoA + Stearidonic Acid C18:4, N-3 in the cytosol. Palmitoyl Coenzyme A Hydrolase (EC 3.1.2.2), encoded by G_11332__46__1 or G_10965__46__1 or G_570__46__1 or G_122970__46__1 or G_641371__46__1 or G_641372__46__1 or G_344967__46__1.
- 8 H+ + ATP + CoA + Stearidonic Acid C18:4, N-3 => AMP + Diphosphate + Stearoyl Coenzyme A (N-C18:0 Coenzyme A) in the cytosol. Long-Chain-Fatty-Acid---Coa Ligase (EC 6.2.1.3), encoded by G_2182__46__1 or G_2181__46__1 or G_81616__46__1 or G_11001__46__1 or G_2180__46__1 or G_23305__46__1 or G_51703__46__1. PMID 8584017.
- ATP + CoA + Arachidonate => AMP + Diphosphate + Arachidonoyl Coenzyme A in the cytosol. Fatty-Acid- Coenzyme A Ligase (EC 6.2.1.3), encoded by G_2181__46__1 or G_2181__46__1 or G_2180__46__1 or G_2182__46__1 or G_2182__46__1 or G_81616__46__1. PMID 15292367. rev version so additional rxn doesn't need to be added to "unload" AA NJ. Merged GPR from FACOAL204 and FACOAL204i - (May 2011) IT
- H+ + Arachidonoyl Coenzyme A + Malonyl Coenzyme A => CO2 + CoA + 3-Oxo-Docosa-7,10,13,16-All-Cis-Tetraenoyl Coenzyme A in the cytosol. RE3151 (EC 1.1.1.145), encoded by G_6785__46__1 or G_79071__46__1 or G_60481__46__1 or G_54898__46__1. PMID 10970790.
- H+ + NADPH + 3-Oxo-Docosa-7,10,13,16-All-Cis-Tetraenoyl Coenzyme A <=> NADP+ + 3(S)-Hydroxy-Docosa-7,10,13,16-All-Cis-Tetraenoyl Coenzyme A in the cytosol. RE3152 (EC 1.1.1.145), no gene assigned. PMID 10970790.
- 3(S)-Hydroxy-Docosa-7,10,13,16-All-Cis-Tetraenoyl Coenzyme A <=> H2O + 2E,7Z,10Z,13Z,16Z-Docosapentaenoyl Coenzyme A in the cytosol. RE3153, no gene assigned. PMID 10970790.
- H2O + Arachidonoyl Coenzyme A => H+ + CoA + Arachidonate in the cytosol. Palmitoyl Coenzyme A Hydrolase (EC 3.1.2.2), encoded by G_11332__46__1 or G_10965__46__1 or G_570__46__1 or G_122970__46__1 or G_641371__46__1 or G_641372__46__1 or G_344967__46__1.
- ATP + CoA + Timnodonic Acid C20:5, N-3 => AMP + Diphosphate + Eicosa-5,8,11,14,17-All-Cis-Pentaenoyl Coenzyme A in the cytosol. Fatty-Acid- Coenzyme A Ligase (EC 6.2.1.3), encoded by G_2180__46__1. PMID 15292367.
- H+ + Eicosa-5,8,11,14,17-All-Cis-Pentaenoyl Coenzyme A + Malonyl Coenzyme A => CO2 + CoA + 3-Oxo-Docosa-7,10,13,16,19-All-Cis-Pentaenoyl Coenzyme A in the cytosol. RE3120, encoded by G_6785__46__1 or G_79071__46__1 or G_60481__46__1 or G_54898__46__1. PMID 10970790.
- H+ + NADPH + 3-Oxo-Docosa-7,10,13,16,19-All-Cis-Pentaenoyl Coenzyme A <=> NADP+ + 3(S)-Hydroxy-Docosa-7,10,13,16,19-All-Cis-Pentaenoyl Coenzyme A in the cytosol. RE3121 (EC 6.2.1.3), no gene assigned. PMID 10970790.
- 3(S)-Hydroxy-Docosa-7,10,13,16,19-All-Cis-Pentaenoyl Coenzyme A <=> H2O + 2-Trans-7,10,13,16,19-All-Cis-Docosahexaenoyl Coenzyme A in the cytosol. RE3122 (EC 6.2.1.24), no gene assigned. PMID 10970790.
- H+ + NADPH + 2-Trans-7,10,13,16,19-All-Cis-Docosahexaenoyl Coenzyme A <=> NADP+ + Docosa-7,10,13,16,19-All-Cis-Pentaenoyl Coenzyme A in the cytosol. RE3119, no gene assigned. PMID 10970790.
- H2O + Docosa-7,10,13,16,19-All-Cis-Pentaenoyl Coenzyme A => H+ + CoA + Docosapentaenoic Acid in the cytosol. Palmitoyl Coenzyme A Hydrolase (EC 3.1.2.2), encoded by G_11332__46__1 or G_10965__46__1 or G_570__46__1 or G_122970__46__1 or G_641371__46__1 or G_641372__46__1 or G_344967__46__1.
- ATP + CoA + Docosapentaenoic Acid => AMP + Diphosphate + Docosa-7,10,13,16,19-All-Cis-Pentaenoyl Coenzyme A in the cytosol. Fatty-Acid- Coenzyme A Ligase (EC 6.2.1.3), encoded by G_2180__46__1. PMID 15292367.
- H2O + Eicosa-5,8,11,14,17-All-Cis-Pentaenoyl Coenzyme A => H+ + CoA + Timnodonic Acid C20:5, N-3 in the cytosol. Palmitoyl Coenzyme A Hydrolase (EC 3.1.2.2), encoded by G_11332__46__1 or G_10965__46__1 or G_570__46__1 or G_122970__46__1 or G_641371__46__1 or G_641372__46__1 or G_344967__46__1.
- ATP + CoA + Adrenic Acid => AMP + Diphosphate + Adrenoyl Coenzyme A in the cytosol. Fatty-Acid- Coenzyme A Ligase (EC 6.2.1.3), encoded by G_2180__46__1. PMID 15292367.
- H2O + Adrenoyl Coenzyme A => H+ + CoA + Adrenic Acid in the cytosol. Palmitoyl Coenzyme A Hydrolase (EC 3.1.2.2), encoded by G_11332__46__1 or G_10965__46__1 or G_570__46__1 or G_122970__46__1 or G_641371__46__1 or G_641372__46__1 or G_344967__46__1.
- ATP + CoA + (4Z,7Z,10Z,13Z,16Z)-Docosa-4,7,10,13,16-Pentaenoic Acid => AMP + Diphosphate + (4Z,7Z,10Z,13Z,16Z)-Docosapentaenoyl Coenzyme A in the cytosol. Fatty-Acid- Coenzyme A Ligase (EC 6.2.1.3), encoded by G_2180__46__1. PMID 15292367.
- H2O + (4Z,7Z,10Z,13Z,16Z)-Docosapentaenoyl Coenzyme A => H+ + CoA + (4Z,7Z,10Z,13Z,16Z)-Docosa-4,7,10,13,16-Pentaenoic Acid in the cytosol. Palmitoyl Coenzyme A Hydrolase (EC 3.1.2.2), encoded by G_11332__46__1 or G_10965__46__1 or G_570__46__1 or G_122970__46__1 or G_641371__46__1 or G_641372__46__1 or G_344967__46__1.
- ATP + CoA + Cervonic Acid, C22:6 N-3 => AMP + Diphosphate + Cervonyl Coenzyme A in the cytosol. Fatty-Acid- Coenzyme A Ligase (EC 6.2.1.3), encoded by G_2180__46__1. PMID 15292367.
- H2O + Cervonyl Coenzyme A => H+ + CoA + Cervonic Acid, C22:6 N-3 in the cytosol. Palmitoyl Coenzyme A Hydrolase (EC 3.1.2.2), encoded by G_11332__46__1 or G_10965__46__1 or G_570__46__1 or G_122970__46__1 or G_641371__46__1 or G_641372__46__1 or G_344967__46__1.
- ATP + CoA + 9Z,12Z,15Z,18Z-Tetracosatetraenoic Acid => AMP + Diphosphate + (9Z,12Z,15Z,18Z)-Tetracosatetraenoyl Coenzyme A in the cytosol. Fatty-Acid- Coenzyme A Ligase (EC 6.2.1.3), encoded by G_2180__46__1. PMID 15292367.
- H2O + (9Z,12Z,15Z,18Z)-Tetracosatetraenoyl Coenzyme A => H+ + CoA + 9Z,12Z,15Z,18Z-Tetracosatetraenoic Acid in the cytosol. Palmitoyl Coenzyme A Hydrolase (EC 3.1.2.2), encoded by G_11332__46__1 or G_10965__46__1 or G_570__46__1 or G_122970__46__1 or G_641371__46__1 or G_641372__46__1 or G_344967__46__1.
- ATP + CoA + 6Z,9Z,12Z,15Z,18Z-Tetracosapentaenoic Acid => AMP + Diphosphate + Tetracosa-6,9,12,15,18-All-Cis-Pentaenoyl Coenzyme A in the cytosol. Fatty-Acid- Coenzyme A Ligase (EC 6.2.1.3), encoded by G_2180__46__1. PMID 15292367.
- H2O + Tetracosa-6,9,12,15,18-All-Cis-Pentaenoyl Coenzyme A => H+ + CoA + 6Z,9Z,12Z,15Z,18Z-Tetracosapentaenoic Acid in the cytosol. Palmitoyl Coenzyme A Hydrolase (EC 3.1.2.2), encoded by G_11332__46__1 or G_10965__46__1 or G_570__46__1 or G_122970__46__1 or G_641371__46__1 or G_641372__46__1 or G_344967__46__1.
- ATP + CoA + 9Z,12Z,15Z,18Z,21Z-Tetracosapentaenoic Acid => AMP + Diphosphate + (9Z,12Z,15Z,18Z,21Z)-Tetracosapentaenoyl Coenzyme A in the cytosol. Fatty-Acid- Coenzyme A Ligase (EC 6.2.1.3), encoded by G_2180__46__1. PMID 15292367.
- H2O + (9Z,12Z,15Z,18Z,21Z)-Tetracosapentaenoyl Coenzyme A => H+ + CoA + 9Z,12Z,15Z,18Z,21Z-Tetracosapentaenoic Acid in the cytosol. Palmitoyl Coenzyme A Hydrolase (EC 3.1.2.2), encoded by G_11332__46__1 or G_10965__46__1 or G_570__46__1 or G_122970__46__1 or G_641371__46__1 or G_641372__46__1 or G_344967__46__1.
- ATP + CoA + 6Z,9Z,12Z,15Z,18Z,21Z-Tetracosahexaenoic Acid => AMP + Diphosphate + Tetracosa-6,9,12,15,18,21-All-Cis-Hexaenoyl Coenzyme A in the cytosol. Fatty-Acid- Coenzyme A Ligase (EC 6.2.1.3), encoded by G_2180__46__1. PMID 15292367.
- H2O + Tetracosa-6,9,12,15,18,21-All-Cis-Hexaenoyl Coenzyme A => H+ + CoA + 6Z,9Z,12Z,15Z,18Z,21Z-Tetracosahexaenoic Acid in the cytosol. Palmitoyl Coenzyme A Hydrolase (EC 3.1.2.2), encoded by G_11332__46__1 or G_10965__46__1 or G_570__46__1 or G_122970__46__1 or G_641371__46__1 or G_641372__46__1 or G_344967__46__1.
- ATP + CoA + Cerotic Acid => AMP + Diphosphate + Hexacosanoyl Coenzyme A in the cytosol. Fatty-Acid- Coenzyme A Ligase (N-C26:0) (EC 6.2.1.3), encoded by G_2180__46__1. PMID 15292367. cytoplasmic version -NJ
- H2O + Hexacosanoyl Coenzyme A => H+ + CoA + Cerotic Acid in the cytosol. Palmitoyl Coenzyme A Hydrolase (EC 3.1.2.2), encoded by G_11332__46__1 or G_10965__46__1 or G_570__46__1 or G_122970__46__1 or G_641371__46__1 or G_641372__46__1 or G_344967__46__1.
- 2-Hydroxyphytanoyl Coenzyme A => Formyl Coenzyme A + Pristanal in the peroxisome. 2-Hydroxyphytanoyl Coenzyme A Lyase (EC 4.1.2), encoded by G_26062__46__1. PMID 10468558. pristanal is the fatty aldehyde analog of pristanic acid Catalyzes a carbon-carbon cleavage reaction; cleaves a 2-hydroxy-3-methylacyl-CoA into formyl-CoA and a 2-methyl-branched fatty aldehyde. NJ
- NAD+ + H2O + Pristanal <=> 2 H+ + NADH + Pristanic Acid in the peroxisome. Long-Chain-Aldehyde Dehydrogenase (EC 1.2.1.48), no gene assigned. PMID 11356164, 9662422.
- CoA + ATP + Pristanic Acid => AMP + Diphosphate + (2S)-Pristanoyl Coenzyme A in the peroxisome. Long-Chain-Fatty-Acid- Coenzyme A Ligase (EC 6.2.1.3), encoded by G_11001__46__1 or G_2182__46__1 or G_2181__46__1 or G_2180__46__1 or G_51703__46__1 or G_23305__46__1. PMID 11060359, 11356164. IT - fixed proton
- (2S)-Pristanoyl Coenzyme A <=> (2R)-Pristanoyl Coenzyme A in the peroxisome. Alpha-Methylacyl Coenzyme A Racemase (EC 5.1.99.4), encoded by G_23600__46__1. PMID 11060344, 11060359.
- (2R)-Pristanoyl Coenzyme A <=> Pristanoyl Coenzyme A in the peroxisome. Alpha-Methylacyl Coenzyme A Racemase (EC 5.1.99.4), encoded by G_23600__46__1. PMID 11060344, 11060359, 7649182.
- 3 NAD+ + 3 CoA + 2 Oxygen + 3 H2O + Pristanoyl Coenzyme A => 3 H+ + 3 NADH + Acetyl Coenzyme A + 2 Hydrogen Peroxide + 4,8 Dimethylnonanoyl Coenzyme A + 2 Propanoyl Coenzyme A in the peroxisome. Peroxisomal Lumped Long Chain Fatty Acid Oxidation (EC 3.1.4.17), encoded by G_3295__46__1 and G_8310__46__1 and G_30__46__1 and G_1962__46__1. PMID 11591435, 12814641, 15599942, 1679347, 7487879, 8188243. lumped peroxisomal alpha and beta oxidation pristanoyl-CoA -> 4,8 diemthylnonanoyl-CoA (result of compound not known) stoichiometry for O2 is questionable at present no fad in peroxisome - 1st step of beta ox is acyl-co oxidase (not reductase) NJ
- H2O + Pristanoyl Coenzyme A => H+ + CoA + Pristanic Acid in the peroxisome. Peroxisomal Acyl Coenzyme A Thioesterase, encoded by G_10965__46__1. PMID 10944470.
- CoA + ATP + Pristanic Acid => AMP + Diphosphate + (2R)-Pristanoyl Coenzyme A in the peroxisome. RE3079X (EC 1.14.13.30), encoded by G_11001__46__1. PMID 11356164. IT - fixed proton
- CoA + ATP + Pristanic Acid => AMP + Diphosphate + Pristanoyl Coenzyme A in the peroxisome. Fatty Acid Activation (C15), Peroxisomal, encoded by G_11001__46__1. PMID 11591435, 10198260.
- NAD+ + CoA + Oxygen + H2O + Pristanoyl Coenzyme A => H+ + NADH + Hydrogen Peroxide + Propanoyl Coenzyme A + 4,8,12-Trimethyl Tridecanoyl Coenzyme A in the peroxisome. Fatty Acid Beta Oxidation (C15Br->C13Br), Peroxisomal, encoded by G_8310__46__1 and G_1962__46__1 and G_3295__46__1 and G_30__46__1. PMID 11591435.
- NAD+ + CoA + Oxygen + H2O + 4,8,12-Trimethyl Tridecanoyl Coenzyme A => H+ + NADH + Acetyl Coenzyme A + Hydrogen Peroxide + 2,6,10-Trimethyl Undecanoyl Coenzyme A in the peroxisome. Fatty Acid Beta Oxidation (C13Br->C11Br), Peroxisomal, encoded by G_8310__46__1 and G_1962__46__1 and G_3295__46__1 and G_30__46__1. PMID 11591435.
- H+ + NAD+ + CoA + Oxygen + H2O + 2,6,10-Trimethyl Undecanoyl Coenzyme A => NADH + Hydrogen Peroxide + 4,8 Dimethylnonanoyl Coenzyme A + Propanoyl Coenzyme A in the peroxisome. Fatty Acid Beta Oxidation (C11Br->C9Br), Peroxisomal, encoded by G_8310__46__1 and G_1962__46__1 and G_3295__46__1 and G_30__46__1. PMID 11591435. In Recon 1, the neutral formula for dmnoncoa should be corrected to C32H56N7O17P3S (HMDB11604) and charged formula to C32H52N7O17P3S with -4 as the charge. Therefore the reaction appears unbalanced here HMDB06202,
- Oxygen + (2S)-Pristanoyl Coenzyme A => Hydrogen Peroxide + Trans-2,3-Dehydropristanoyl Coenzyme A in the peroxisome. Acyl Coenzyme A Oxidase (EC 1.3.3.6), encoded by G_8310__46__1 or G_8309__46__1 or G_51__46__1. PMID 11356164, 9271077.
- H2O + Trans-2,3-Dehydropristanoyl Coenzyme A <=> 3(R)-Hydroxy-Pristanoyl Coenzyme A in the peroxisome. Enoyl Coenzyme A Hydratase (EC 4.2.1.17), encoded by G_1962__46__1. PMID 11060359.
- NAD+ + 3(R)-Hydroxy-Pristanoyl Coenzyme A <=> H+ + NADH + 3-Oxopristanoyl Coenzyme A in the peroxisome. 3-Hydroxyacyl Coenzyme A Dehydrogenase (EC 1.1.1.35), encoded by G_3295__46__1 or G_1962__46__1. PMID 11060359.
- CoA + 3-Oxopristanoyl Coenzyme A => Propanoyl Coenzyme A + 4,8,12-Trimethyl Tridecanoyl Coenzyme A in the peroxisome. 4, 8, 12-Trimethyltridecanoyl Coenzyme A:Propanoyl Coenzyme A C2-4, 8, 12-Trimethyltridecanoyltransferase (EC 2.3.1.154), encoded by G_30__46__1 or G_4645__46__1. PMID 10706581, 16685654.
- H+ + Malonyl Coenzyme A => CO2 + Acetyl Coenzyme A in the cytosol. Malonyl Coenzyme A Decarboxylase Cytoplasmic (EC 4.1.1.9), encoded by G_23417__46__1.
- ATP + Bicarbonate + Acetyl Coenzyme A => H+ + ADP + Orthophosphate + Malonyl Coenzyme A in the cytosol. Acetyl Coenzyme A Carboxylase (EC 6.4.1.2), encoded by G_31__46__5 or G_31__46__5 or (G_31__46__5 and G_32__46__1) or (G_31__46__5 and G_32__46__1) or G_31__46__5 or (G_32__46__1 and G_31__46__5) or (G_31__46__5 and G_32__46__1) or G_31__46__5 or (G_31__46__5 and G_32__46__1) or G_31__46__5.
- Oxygen + 2-Oxoglutarate + Phytanoyl Coenzyme A => CO2 + 2-Hydroxyphytanoyl Coenzyme A + Succinate in the peroxisome. Phytanoyl Coenzyme A Dioxygenase, Peroxisomal (EC 1.14.11.18), encoded by G_5264__46__1. PMID 8954107, 9326940.
- H2O + 2-Hydroxyphytanoyl Coenzyme A + NADP+ => 2 H+ + Formyl Coenzyme A + NADPH + Pristanic Acid in the peroxisome. Fatty Acid Alpha Oxidation (2-Hydroxyphytanoyl Coenzyme A) (NADP), Peroxisomal, encoded by G_26061__46__1 and G_224__46__1. PMID 11356164, 8144536.
- NAD+ + H2O + 2-Hydroxyphytanoyl Coenzyme A => 2 H+ + NADH + Formyl Coenzyme A + Pristanic Acid in the peroxisome. Fatty Acid Alpha Oxidation (2-Hydroxyphytanoyl Coenzyme A) (NAD), Peroxisomal, encoded by G_26061__46__1 and G_224__46__1. PMID 11356164, 11591435.
- H2O + Phytanoyl Coenzyme A => H+ + CoA + Phytanate in the peroxisome. Peroxisomal Acyl Coenzyme A Thioesterase, encoded by G_10965__46__1. PMID 10944470.
- CoA + ATP + Phytanate => AMP + Diphosphate + Phytanoyl Coenzyme A in the peroxisome. Fatty Acid Activation (C16Br), Peroxisomal, encoded by G_11001__46__1. PMID 11591435.
- ATP + CoA + Hexadecenoate (N-C16:1) => AMP + Diphosphate + Trans-Hexadec-2-Enoyl Coenzyme A in the cytosol. Long-Chain-Fatty-Acid---Coa Ligase (EC 6.2.1.3), encoded by G_2182__46__1 or G_2181__46__1 or G_81616__46__1 or G_11001__46__1 or G_2180__46__1 or G_23305__46__1 or G_51703__46__1. PMID 8584017.
- ATP + CoA + Hexadecenoate (N-C16:1) => AMP + Diphosphate + Palmitoleyl Coenzyme A in the cytosol. Fatty-Acid- Coenzyme A Ligase (Hexadecenoate) (EC 3.1.2.14), encoded by G_2180__46__1 or G_81616__46__1.
- H2O + Palmitoleyl Coenzyme A => H+ + CoA + Hexadecenoate (N-C16:1) in the cytosol. Palmitoyl Coenzyme A Hydrolase (EC 3.1.2.2), encoded by G_11332__46__1 or G_10965__46__1 or G_570__46__1 or G_122970__46__1 or G_641371__46__1 or G_641372__46__1 or G_344967__46__1.
Boundary reactions, extracellular space, leaves the system: Decanoate (N-C10:0); Cis,Cis-11,14-Eicosadienoic Acid.